Tyrosine metabolism in Helicobacter pylori Shi417
Subsystem of AGORA2 Helicobacter pylori Shi417, a genome-scale metabolic model of Helicobacter pylori Shi417, version 2.01. It holds 6 reactions and 6 genes.
Reactions are grouped by the subsystem they have in other AGORA2 strains.

1. 3, 4-Dihydroxyphenylethyleneglycol:NAD+ Oxidoreductase (34DHOXPEGOX), EC 1.1.1.1
   3,4-Dihydroxymandelaldehyde + proton + Nicotinamide adenine dinucleotide - reduced <=> 3,4-Dihydroxyphenylethyleneglycol + Nicotinamide adenine dinucleotide  (cytoplasm)
   Genes: HPSH417_RS05175

2. Arogenate dehydrogenase (NAD+) (L_AROND), EC 1.3.1.43
   L-Arogenate + Nicotinamide adenine dinucleotide <=> Carbon dioxide + Nicotinamide adenine dinucleotide - reduced + L-tyrosine  (cytoplasm)
   Genes: 1163739.3.1378_24.peg

3. Tyrosine Transaminase (TYRTA), EC 2.6.1.1, 2.6.1.5, 2.6.1.57, 2.6.1.9
   2-Oxoglutarate + L-tyrosine <=> 3-(4-hydroxyphenyl)pyruvate + L-glutamate  (cytoplasm)
   Genes: 1163739.3.656_10_21.peg

4. prephenate dehydrogenase (PPND), EC 1.3.1.12
   Nicotinamide adenine dinucleotide + Prephenate => 3-(4-hydroxyphenyl)pyruvate + Carbon dioxide + Nicotinamide adenine dinucleotide - reduced  (cytoplasm)
   Genes: 1163739.3.1378_24.peg

5. PrephenateNADP+ oxidoreductase(decarboxylating) (PPND2), EC 1.3.1.13
   Nicotinamide adenine dinucleotide phosphate + Prephenate => 3-(4-hydroxyphenyl)pyruvate + Carbon dioxide + Nicotinamide adenine dinucleotide phosphate - reduced  (cytoplasm)
   Genes: HPSH417_RS06725 or WP_000643534.1

6. ATP:[protein]-L-tyrosine O-phosphotransferase (receptor-type) (PTPT)
   ATP + proton + Protein tyrosine <=> Protein Tyrosine Phosphate + ADP  (cytoplasm)
   Genes: WP_001168641.1

Genes: HPSH417_RS05175, 1163739.3.1378_24.peg, HPSH417_RS06725, WP_000643534.1, WP_001168641.1, 1163739.3.656_10_21.peg